Reactions with no subsystem in Nocardia veterana NBRC 100344
Subsystem of 1206743.4 (emmamglass/ProbioticsAndWomensHealth), a genome-scale metabolic model of Nocardia veterana NBRC 100344. It holds 118 reactions and 231 genes.
The model names genes by KEGG entries, such as dru:Desru_3401. These are probably homologs, not this organism's own genes.

1. Dihydrolipoamide Dehydrogenase (rxn38078_c), EC 1.8.1.4
   Dihydrolipoamide + NAD <-> Lipoamide + NADH + H+  (cytosol)
   Genes: dru:Desru_3401 or ntp:CRH09_11370 or mdx:BTO20_29355 or nno:NONO_c71260 or gtn:GTNG_0925 or mtim:DIR46_25620

2. 3-Methyl-2-Oxobutanoate:Lipoamide Oxidoreductase(Decarboxylating And Acceptor-2-Methylpropanoylating) (rxn30541_c), EC 1.2.4.4
   H+ + 3-Methyl-2-oxobutanoate + Lipoamide -> S-(2-Methylpropionyl)-dihydrolipoamide + CO2  (cytosol)
   Genes: sand:H3309_00780 or nno:NONO_c44760 or phm:PSMK_10410 or stq:Spith_2022

3. 2-oxoisovalerate dehydrogenase, putative / 3-methyl-2-oxobutanoate dehydrogenase, putative / branched-chain alpha-keto acid dehydrogenase E1 alpha subunit, putative (rxn31250_c), EC 1.2.4.4
   2-Oxo-3-methylvalerate + H+ + Lipoamide <-> S-(2-Methylbutanoyl)-dihydrolipoamide + CO2  (cytosol)
   Genes: sand:H3309_00780 or nno:NONO_c44760 or phm:PSMK_10410 or stq:Spith_2022

4. PYRUVATEDECARB-RXN (rxn38276_c), EC 1.2.4.1
   Pyruvate + H+ + Lipoamide -> S-Acetyldihydrolipoamide + CO2  (cytosol)
   Genes: nno:NONO_c51120 or nno:NONO_c20860 or nno:NONO_c11850 or nno:NONO_c11860 or nah:F5544_18900

5. Acyl-CoA:methylmalonyl-CoA C-acyltransferase (decarboxylating, oxoacyl- and enoyl-reducing) (rxn15529_c), EC 2.3.1.111
   L-methylmalonyl-CoA + NADPH + 4 H+ + Acyl-CoA <-> Multi-methyl-branched acyl-CoA + H2O + NADP + CoA + CO2  (cytosol)
   Genes: fal:FRAAL1289 or mshg:MSG_01621 or srt:Srot_0318 or mshg:MSG_03827

6. NADH:(quinone-acceptor) oxidoreductase (rxn06429_c), EC 1.6.5.2
   Vitamin K + NADH + H+ <-> Reduced Vitamin K + NAD  (cytosol)
   Genes: shy:SHJG_0297 or salu:DC74_7966 or psee:FRP1_12400 or cih:ATE47_03145 or amyy:YIM_36090 or sro:Sros_2210 or now:GBF35_32755 or gta:BCM27_16070 or esj:SJ05684_b55300 or rmr:Rmar_2380 or sfk:KY5_6107 or pkd:F8A10_06920 or dat:HRM2_16600 or bfn:OI25_5959 or ske:Sked_27260 or nno:NONO_c71230 or nod:FOH10_23105

7. [enzyme]-S-sulfanylcysteine:tRNA-uridine sulfurtransferase(ATP-hydrolysing) (rxn14132_c), EC 2.8.1.4
   tRNA uridine + C15812 + ATP <-> tRNA containing s2U + C15811 + PPi + AMP  (cytosol)
   Genes: nno:NONO_c57560

8. Pled (rxn26310_c), EC 2.7.7.65
   2 GTP <-> cdiGMP + 2 PPi + 2 H+  (cytosol)
   Genes: ros:CTJ15_09545 or lbi:LEPBI_p0053 or geb:GM18_0071 or ppsc:EHS13_33865 or wsu:WS0344 or pgo:FSB84_16470 or pcay:FRD00_14370 or jaj:EKL02_00150 or vin:AKJ08_0750 or llu:AKJ09_05235 or kst:KSMBR1_1896 or mbu:Mbur_1899 or cvi:CV_0387 or bsed:DN745_08300 or wma:WM2015_2827 or csq:CSCA_1240 or mbu:Mbur_2108 or ase:ACPL_3942 or fra:Francci3_2523

9. N-Acetylmuramoyl-Ala amidohydrolase (rxn02875_c), EC 3.5.1.28
   N-Acetylmuramoyl-Ala + H2O <-> N-Acetyl-D-muramoate + L-Alanine  (cytosol)
   Genes: micg:GJV80_20440 or nno:NONO_c19500 or roc:HF520_02550 or nno:NONO_c76370 or mfun:GXM21_06390 or lys:LBYS11_15145

10. Protein biosynthesis (protein_rxn)
   0.5 L-Alanine + 0.25 L-Arginine + 0.5 L-Asparagine + 0.5 L-Aspartate + 0.05 L-Cysteine + 0.25 L-Glutamine + 0.5 L-Glutamate + 0.5 Glycine + 0.05 L-Histidine + 0.5 L-Isoleucine + 0.5 L-Leucine + 0.5 L-Lysine + 0.25 L-Methionine + 0.5 L-Phenylalanine + 0.25 L-Proline + 0.5 L-Serine + 0.5 L-Threonine + 0.05 L-Tryptophan + 0.25 L-Tyrosine + 0.5 L-Valine + H2O + 20 ATP -> Protein biosynthesis + 20 ADP + 20 Phosphate  (cytosol)

11. Biomass Reaction (biomass_GmNeg)
   0.4 Protein biosynthesis + 0.15 RNA transcription + 0.05 DNA replication + 0.05 Lipid + 0.2 Cofactor Pool + 20 H2O + 20 ATP -> Biomass + 20 ADP + 20 Phosphate  (cytosol)

12. Plastoquinol:oxidized-plastocyanin oxidoreductase (rxn12059_c), EC 1.10.9.1
   Plastoquinol-9 + 2 Oxidized plastocyanin <-> Plastoquinone A + 2 Reduced plastocyanin + 2 H+  (cytosol)
   Genes: gao:A2G06_08780 or bfa:Bfae_09350

13. Plastoquinol:oxidized-plastocyanin oxidoreductase (rxn11995_c), EC 1.10.9.1
   Plastoquinol-1 + 2 Oxidized plastocyanin <-> Plastoquinone-1 + 2 H+ + 2 Reduced plastocyanin  (cytosol)
   Genes: gao:A2G06_08780 or bfa:Bfae_09350

14. 3'(2'),5'-BISPHOSPHATE-NUCLEOTIDASE-RXN (rxn32810_c), EC 3.1.3.7
   Adenosine 3-5-bisphosphate + H2O -> Phosphate + AMP  (cytosol)
   Genes: dal:Dalk_2742 or nno:NONO_c64110 or nno:NONO_c43270 or rha:RHA1_ro01517 or nno:NONO_c54970

15. Monocarboxylic acid amide amidohydrolase (rxn06522_c), EC 3.5.1.4
   Monocarboxylic acid amide + H2O <-> NH3 + Carboxylic acid  (cytosol)
   Genes: nah:F5544_36215 or nod:FOH10_15260 or nfa:NFA_28320 or myn:MyAD_18495 or plat:C6W10_22560 or lagg:B0E33_10030 or nno:NONO_c04200 or nah:F5544_23180

16. (S)-2-Acetolactate pyruvate-lyase (carboxylating) (rxn34626_c), EC 2.2.1.6
   2-Hydroxyethyl-ThPP + Pyruvate <-> (2S)-2-hydroxy-2-methyl-3-oxobutanoate + TPP  (cytosol)
   Genes: nno:NONO_c57130 or nno:NONO_c57140 or msa:Mycsm_04004 or nno:NONO_c74770

17. (S)-2-Aceto-2-hydroxybutanoate pyruvate-lyase (carboxylating) (rxn31792_c), EC 2.2.1.6
   2-Oxobutyrate + 2-Hydroxyethyl-ThPP <-> 2-Aceto-2-hydroxybutanoate + TPP  (cytosol)
   Genes: nno:NONO_c57130 or nno:NONO_c57140 or msa:Mycsm_04004 or nno:NONO_c74770

18. 2-Acetolactate pyruvate-lyase (carboxylating) (rxn33391_c), EC 2.2.1.6
   Pyruvate + 2-Hydroxyethyl-ThPP <-> TPP + ALCTT  (cytosol)
   Genes: nno:NONO_c57130 or nno:NONO_c57140 or msa:Mycsm_04004 or nno:NONO_c74770

19. N-acyl-L-homoserine-lactone lactonohydrolase (rxn14399_c), EC 3.1.1.81
   N-Acyl-L-homoserine lactone + H2O <-> N-Acyl-L-homoserine + H+  (cytosol)
   Genes: noz:DMB37_20545 or aab:A4R43_29775

20. (3R)-3-hydroxyacyl-CoA hydro-lyase (rxn16544_c), EC 4.2.1.119
   (R)-3-Hydroxyacyl-CoA <-> trans-2-Enoyl-CoA + H2O  (cytosol)
   Genes: pcay:FRD00_09620 or nas:GCU68_16465 or htu:Htur_2338 or naj:B1756_11370

21. R04592 (rxn15480_c), EC 1.3.99.-
   (25S)-3alpha,7alpha,12alpha-Trihydroxy-5beta-cholestan-26-oyl-CoA + FAD <-> FADH2 + 3alpha,7alpha,12alpha-Trihydroxy-5beta-cholest-24-enoyl-CoA  (cytosol)
   Genes: mjl:Mjls_4688 or mlb:MLBr02563 or mva:Mvan_2342

22. rxn03129 (rxn03129_c), EC 1.3.99.-
   3alpha,7alpha-Dihydroxy-5beta-cholestanoyl-CoA + FAD <-> 3alpha,7alpha-Dihydroxy-5beta-cholest-24-enoyl-CoA + FADH2  (cytosol)
   Genes: mjl:Mjls_4688 or mlb:MLBr02563 or mva:Mvan_2342

23. (FeFe)-hydrogenase (rxn35454_c), EC 1.12.7.2, 1.12.99.-
   2 H+ + 2 Reducedferredoxin <-> H2 + 2 Oxidizedferredoxin  (cytosol)
   Genes: barc:AOA65_1722 or mka:MK0267 or thg:TCELL_1277 or nth:Nther_0884 or ppd:Ppro_3524 or bih:BIP78_0246

24. 2-oxoglutarate synthase (rxn31312_c), EC 1.2.7.3
   CO2 + H+ + Succinyl-CoA + Reducedferredoxin <-> CoA + 2-Oxoglutarate + Oxidizedferredoxin  (cytosol)
   Genes: nno:NONO_c45590 or ntp:CRH09_22635 or capr:EQM14_00425

25. Hydrogen-sulfide:ferredoxin oxidoreductase (rxn35488_c), EC 1.8.7.1
   7 H+ + Selenite + 6 Reducedferredoxin <-> 3 H2O + Selenide + 6 Oxidizedferredoxin  (cytosol)
   Genes: ncy:NOCYR_1487

26. Zeta Carotene Hydrogen Donor Oxygen Oxidoreductase (rxn31452_c)
   Neurosporene + H2 -> zeta-Carotene  (cytosol)
   Genes: nno:NONO_c55590 or pbh:AAW51_2467 or nno:NONO_c23480

27. 7,8-Dihydrobiopterin:NADP+ oxidoreductase (rxn02132_c), EC 1.1.1.153
   7,8-Dihydrobiopterin + NADP <-> Sepiapterin + NADPH + H+  (cytosol)
   Genes: hoh:Hoch_4302

28. Citrate Oxaloacetate-Lyase (Forming Acetate From The Pro-S Carboxymethyl Group Of Citrate) (rxn00265_c), EC 4.1.3.6
   Citrate <-> Acetate + Oxaloacetate  (cytosol)
   Genes: god:GKZ92_00520 or nno:NONO_c68530 or nno:NONO_c64150

29. O3-Acetyl-L-serine acetate-lyase (adding hydrogen sulfide) (rxn33241_c), EC 2.5.1.47, 2.5.1.49
   H2S2O3 + O-Acetyl-L-serine + trdrd <-> Acetate + H+ + Sulfite + L-Cysteine + trdox  (cytosol)
   Genes: nfa:PNF1_240 or pfla:Pflav_073950 or nno:NONO_c32400 or nno:NONO_c69940

30. Hydrogen Sulfide Nadp Oxidoreductase (rxn31408_c)
   3 H2O + NADP + H2S <-> NADPH + 5 H+ + Sulfite  (cytosol)
   Genes: gme:Gmet_3430 or bmyc:DJ92_1849 or sna:Snas_3472 or nno:NONO_c69720

31. O-Succinylhomoserine (Thiol)-Lyase (rxn32907_c), EC 2.5.1.48
   L-Cysteine + O-Succinyl-L-homoserine -> Cystathionine + Succinate + H+  (cytosol)
   Genes: nno:NONO_c65670

32. Acylphosphatase (rxn34191_c), EC 3.6.1.7
   H2O + 1,3-Bisphospho-D-glycerate -> Phosphate + H+ + 3-Phosphoglycerate  (cytosol)
   Genes: nno:NONO_c56390 or pecq:AD017_30410

33. CTP:tRNA cytidylyltransferase (rxn16221_c), EC 2.7.7.72
   tRNA with a 3' cytidine + CTP <-> tRNA with a 3' CC + PPi + H+  (cytosol)
   Genes: chu:CHU_2535 or salq:SYNTR_1310 or thef:E1B22_04225 or jpo:G7058_11125

34. ATP:tRNA adenylyltransferase (rxn16223_c), EC 2.7.7.72
   tRNA with a 3' CC + ATP <-> tRNA with a 3' CCA end + PPi + H+  (cytosol)
   Genes: chu:CHU_2535 or salq:SYNTR_1310 or thef:E1B22_04225 or jpo:G7058_11125

35. Se-Adenosylselenohomocysteine hydrolase (rxn03378_c), EC 3.3.1.1
   Se-Adenosylselenohomocysteine + H2O <-> Selenohomocysteine + Adenosine  (cytosol)
   Genes: osp:Odosp_1429 or nno:NONO_c63150

36. L-Serine hydro-lyase (adding homocysteine) (rxn03380_c), EC 4.2.1.22
   L-Serine + Selenohomocysteine <-> H2O + Selenocystathionine  (cytosol)
   Genes: nno:NONO_c66200 or nno:NONO_c65690

37. Cyanoglycoside glucohydrolase (rxn32425_c), EC 3.2.1.21
   Cyanoglycoside + H2O <-> Cyanohydrin + D-Glucose  (cytosol)
   Genes: nno:NONO_c47140 or nno:NONO_c40540 or mfol:DXT68_14260 or nno:NONO_c29350 or nno:NONO_c40480

38. ATP:N-acetyl-D-glucosamine 1-phosphotransferase (rxn15882_c), EC 2.7.1.162
   N-Acetyl-beta-D-glucosamine + ATP <-> 2-acetamido-2-deoxy-1-O-phosphonato-alpha-D-glucopyranose + ADP + H+  (cytosol)
   Genes: mbas:ALGA_0544

39. 4-Carboxy-4-hydroxy-2-oxoadipate hydro-lyase (rxn03272_c), EC 4.2.1.80
   4-Carboxy-4-hydroxy-2-oxoadipate <-> 4-Carboxy-2-oxo-3-hexenedioate + H2O  (cytosol)
   Genes: nno:NONO_c04920

40. dTDPglucose 4-epimerase (rxn32605_c), EC 5.1.3.2
   dTDPglucose <-> dTDP-galactose  (cytosol)
   Genes: nno:NONO_c53420 or ncy:NOCYR_3089 or brq:CIT40_21990 or kfl:Kfla_2495 or nfa:NFA_20820 or psee:FRP1_28495 or bsol:FSW04_18620 or nno:NONO_c70350 or brc:BCCGELA001_25560

41. 2-Propyn-1-al:NAD+ oxidoreductase (rxn32956_c), EC 1.2.1.3
   2-Propyn-1-al + H2O + NAD <-> Propynoate + NADH + 2 H+  (cytosol)
   Genes: nno:NONO_c20240 or nno:NONO_c11420 or nou:Natoc_2036 or sld:T261_0279

42. Sterol Nadph Oxygen Oxidoreductase 14 Methyl Cleaving (rxn31478_c)
   2 Obtusifoliol + 2 NADPH + 3 O2 -> 2 delta8,14 -Sterol + 2 H2O + 2 NADP + 2 Formate + 4 H+  (cytosol)
   Genes: metu:GNH96_14140 or sini:GT972_07865 or nno:NONO_c19250

43. Lanosterol Nadph Oxygen Oxidoreductase 14 Methyl Cleaving (rxn31477_c)
   2 Lanosterol + 2 NADPH + 3 O2 -> 2 4,4-Dimethyl-5alpha-cholesta-8,14,24-trien-3beta-ol + 2 H2O + 2 NADP + 2 Formate + 4 H+  (cytosol)
   Genes: metu:GNH96_14140 or sini:GT972_07865 or nno:NONO_c19250

44. Geranylgeranyl Reductase (rxn31424_c)
   NADPH + 5 H+ + Geranylgeranyl diphosphate <-> NADP + Phytyl diphosphate  (cytosol)
   Genes: tsy:THSYN_31555

45. acetyl-CoA:phosphinothricin N-acetyltransferase (rxn15875_c), EC 2.3.1.183
   L-2-Amino-4-(hydroxymethylphosphinyl)butanoate + Acetyl-CoA <-> N-Acetylphinothricin + CoA + H+  (cytosol)
   Genes: mmw:Mmwyl1_0488

46. Reduced-Riboflavin:Nad+ Oxidoreductase (rxn08521_c), EC 1.5.1.30, 1.5.1.41
   NADH + 2 H+ + Riboflavin <-> Reduced riboflavin + NAD  (cytosol)
   Genes: lde:LDBND_1905

47. Fadh2:Nad+ Oxidoreductase (rxn08458_c), EC 1.5.1.37
   NADH + FAD + H+ <-> NAD + FADH2  (cytosol)
   Genes: lde:LDBND_1905

48. rxn07391 (rxn07391_c)
   beta-Carotene -> Isorenieratene + 8 H+  (cytosol)
   Genes: nno:NONO_c03010 or nno:NONO_c34680

49. Udp Glucose Nad 6 Oxidoreductase (rxn31394_c)
   H2O + NAD + UDP-glucose -> NADH + 4 H+ + UDPglucuronate  (cytosol)
   Genes: nno:NONO_c73000

50. All-Trans-8'-Apo-Beta-Carotenal:Oxygen 15,15'-Oxidoreductase (Bond-Cleaving) (rxn16443_c), EC 1.13.11.75, 1.14.99.41
   8'-Apo-beta-caroten-8'-al + O2 -> (2E,4E,6E)-2,6-Dimethylocta-2,4,6-trienedial + Retinal  (cytosol)
   Genes: mhib:MHIB_18640

51. Atp:L-Selenomethione S-Adenosyltransferase (rxn03264_c), EC 2.5.1.6
   H2O + ATP + Selenomethionine <-> Se-Adenosylselenomethionine + Phosphate + PPi + H+  (cytosol)
   Genes: nno:NONO_c45120

52. rxn03282 (rxn03282_c), EC 1.1.1.1
   5beta-Cholestane-3alpha,7alpha,26-triol + NAD <-> NADH + H+ + 3alpha,7alpha-Dihydroxy-5beta-cholestan-26-al  (cytosol)
   Genes: rpb:RPB_1148 or amd:AMED_7375 or nfa:NFA_38820 or lpl:lp_0082 or ret:RHE_CH00460 or fri:FraEuI1c_4356

53. 3alpha,7alpha-Dihydroxy-5beta-cholestan-26-al:NAD+ oxidoreductase (rxn33557_c), EC 1.2.1.3
   3alpha,7alpha-Dihydroxy-5beta-cholestan-26-al + H2O + NAD <-> 3alpha,7alpha-Dihydroxy-5beta-cholestanate + NADH + 2 H+  (cytosol)
   Genes: nno:NONO_c20240 or nno:NONO_c11420 or nou:Natoc_2036 or sld:T261_0279

54. Carnitine O-Acetyltransferase (rxn19260_c), EC 2.3.1.7
   Carnitine + Acetyl-CoA <-> O-Acetylcarnitine + CoA  (cytosol)
   Genes: nno:NONO_c33880 or fsy:FsymDg_4262

55. Methanol Hydrogen Peroxide Oxidoreductase (rxn31397_c), EC 1.11.1.21, 1.11.1.6, 1.11.1.7
   H2O2 + Methanol -> 2 H2O + Formaldehyde  (cytosol)
   Genes: nno:NONO_c34910 or nno:NONO_c03180 or nno:NONO_c26410 or rsa:RSal33209_0845

56. L-Phenylalanine,Tetrahydrobiopterin:Oxygen Oxidoreductase(4-Hydroxylating) (rxn04989_c), EC 1.14.16.1
   O2 + L-Phenylalanine + Tetrahydrobiopterin -> L-Tyrosine + 4a-Hydroxytetrahydrobiopterin  (cytosol)
   Genes: nno:NONO_c11100 or fre:Franean1_5444

57. 4a-hydroxytetrahydrobiopterin hydro-lyase (rxn03236_c), EC 4.2.1.96
   4a-Hydroxytetrahydrobiopterin <-> Dihydrobiopterin + H2O  (cytosol)
   Genes: lxl:KDY119_02137 or tsm:ASU32_18625 or nno:NONO_c64700

58. 4-amino-4-deoxy-alpha-L-arabinopyranosyl ditrans,octacis-undecaprenyl phosphate:KDO2-lipid A 4-amino-4-deoxy-alpha-L-arabinopyranosyltransferase (rxn16623_c), EC 2.4.2.43
   kdo2-lipid a + Undecaprenyl phosphate alpha-L-Ara4N <-> alpha-Kdo-(2->4)-alpha-Kdo-(2->6)-[4-P-L-Ara4N]-lipid A + (2Z,6Z,10Z,14Z,18Z,22Z,26Z,30Z,34E,38E)-3,7,11,15,19,23,27,31,35,39,43-undecamethyltetratetraconta-2,6,10,14,18,22,26,30,34,38,42-undecaen-1-yl phosphate  (cytosol)
   Genes: rba:RB13211 or afr:AFE_0276 or acu:Atc_2592

59. Undecaprenyl Phosphate-Alpha-L-Ara4N Transferase (rxn22826_c), EC 2.4.2.43
   Lipid IV(A) + Undecaprenyl phosphate alpha-L-Ara4N <-> Lipid IIA + (2Z,6Z,10Z,14Z,18Z,22Z,26Z,30Z,34E,38E)-3,7,11,15,19,23,27,31,35,39,43-undecamethyltetratetraconta-2,6,10,14,18,22,26,30,34,38,42-undecaen-1-yl phosphate  (cytosol)
   Genes: rba:RB13211 or afr:AFE_0276 or acu:Atc_2592

60. Undecaprenyl Phosphate-Alpha-L-Ara4N Transferase (rxn22827_c), EC 2.4.2.43
   kdo2-lipid iva + Undecaprenyl phosphate alpha-L-Ara4N <-> 4'-alpha-L-Ara4N-alpha-KDO-(2->4)-alpha-KDO-(2->6)-lipid IVA + (2Z,6Z,10Z,14Z,18Z,22Z,26Z,30Z,34E,38E)-3,7,11,15,19,23,27,31,35,39,43-undecamethyltetratetraconta-2,6,10,14,18,22,26,30,34,38,42-undecaen-1-yl phosphate  (cytosol)
   Genes: rba:RB13211 or afr:AFE_0276 or acu:Atc_2592

61. Glucose 6-Phosphate Dehydrogenase (G6P-A) (rxn35355_c), EC 1.1.1.49
   NADP + 6-O-phosphonato-alpha-D-glucopyranose <-> NADPH + H+ + 6-phospho-D-glucono-1-5-lactone  (cytosol)
   Genes: nno:NONO_c44520

62. Os03g0599800 protein (rxn21936_c), EC 5.4.99.30
   UDP-L-arabinofuranose <-> UDP-L-arabinose  (cytosol)
   Genes: nno:NONO_c01380

63. Histidinol dehydrogenase (rxn28381_c), EC 1.1.1.23
   H2O + 2 NAD + L-Histidinol <-> 2 NADH + 3 H+ + L-Histidine  (cytosol)
   Genes: nno:NONO_c24360

64. precorrin-6Y C5,15-methyltransferase (decarboxylating) (rxn04051_c), EC 2.1.1.132
   2 S-Adenosyl-L-methionine + Cobalt-precorrin 6B <-> Cobalt-precorrin 8 + CO2 + 2 S-Adenosyl-homocysteine + H+  (cytosol)
   Genes: tac:Ta0657

65. R05659 (rxn15544_c)
   2-Inosose -> D-2,3-Diketo 4-deoxy-epi-inositol + H2O  (cytosol)
   Genes: smq:SinmeB_5932

66. Aconitate Hydratase, Glyoxysome (rxn35518_c), EC 4.2.1.3
   Citrate <-> Isocitrate  (cytosol)
   Genes: ncy:NOCYR_2622 or nah:F5544_13370

67. 1.3.1.10-RXN (rxn37889_c), EC 1.3.1.104, 1.3.1.39
   Acyl-[acyl-carrier protein] + NADP <-> trans-2,3-Dehydroacyl-[acyl-carrier protein] + NADPH + H+  (cytosol)
   Genes: lkm:EFP84_19320 or caba:SBC2_30110

68. (5-L-Glutamyl)-Peptide:Se-Methylselenocysteine 5-Glutamyltransferase (rxn06817_c), EC 2.3.2.2
   Se-Methylselenocysteine + (5-L-Glutamyl)-peptide <-> 5-L-Glutamyl-Se-methylselenocysteine + Peptide  (cytosol)
   Genes: nno:NONO_c44950 or amd:AMED_0106

69. gamma-glutamyltranspeptidase family protein (rxn31675_c), EC 2.3.2.2
   Leukotriene C4 + H2O <-> LTD4 + 2-Aminoglutaric acid  (cytosol)
   Genes: nno:NONO_c44950 or amd:AMED_0106

70. Gamma Glutamyl Beta Aminopropiononitrile Amidohydrolase (rxn31443_c)
   2-Aminoglutaric acid + H+ + L-3-Cyanoalanine -> gamma-Glutamyl-3-aminopropiononitrile + H2O + CO2  (cytosol)
   Genes: nno:NONO_c44950 or amd:AMED_0106

71. glutathione-disulfide reductase (rxn34789_c), EC 1.8.1.7
   NADH + H+ + Oxidized glutathione <-> NAD + 2 GSH  (cytosol)
   Genes: mzh:Mzhil_1631

72. (R,R)-Tartrate Carboxy-Lyase (D-Glycerate-Forming) (rxn01285_c), EC 4.1.1.73
   H+ + Tartrate -> CO2 + Glycerate  (cytosol)
   Genes: nno:NONO_c54820

73. 2-Methyl-3-oxopropanoate:NAD+ oxidoreductase (CoA-propanoylating) (rxn00671_c), EC 1.2.1.27
   3-Oxo-2-methylpropanoate + NAD + CoA <-> NADH + CO2 + Propionyl-CoA  (cytosol)
   Genes: nno:NONO_c12130

74. 1,1'-dihydroxy-1,1',2,2'-tetrahydrolycopene hydro-lyase (1-hydroxy-1,2-dihydrolycopene-forming) (rxn16632_c), EC 4.2.1.131
   1,1',2.2'-tetrahydro-psi,psi-caroten-1,1'-diol <-> H2O + Rhodopin  (cytosol)
   Genes: bmyc:DJ92_91

75. R05617_c (rxn31476_c)
   14 Farnesylfarnesylgeraniol + 37 1-4-Dihydroxy-2-naphthoate <-> 27 CO2 + 14 PPi + 135 H+ + 47 2dmmq7  (cytosol)
   Genes: nno:NONO_c69900

76. 4-(phosphonooxy)threonine:NAD oxidoreductase (rxn11663_c), EC 1.1.1.262
   NAD + 4-(Phosphonooxy)-threonine -> NADH + CO2 + 3-Amino-2-oxopropyl phosphate  (cytosol)
   Genes: rhj:HZY79_12550

77. Dolichyl-phosphate-D-mannose:protein O-D-mannosyltransferase (rxn11590_c), EC 2.4.1.109
   Protein serine + Dolichyl phosphate D-mannose <-> O-D-Mannosylprotein + H+ + Dolichyl phosphate  (cytosol)
   Genes: nno:NONO_c66670

78. Malate Oxidase (rxn20161_c), EC 1.1.3.3
   O2 + L-Malate -> H2O2 + Oxaloacetate  (cytosol)
   Genes: nno:NONO_c55240

79. rxn02425 (rxn02425_c)
   H2O + L-methylmalonyl-CoA -> CoA + H+ + Methylmalonate  (cytosol)
   Genes: ssx:SACTE_1911 or nsl:BOX37_14795

80. Purine-Nucleoside:Phosphate Ribosyltransferase (rxn01684_c), EC 2.4.2.1
   Purine + Ribose 1-phosphate -> Nebularine + Phosphate  (cytosol)
   Genes: ols:Olsu_1422 or nno:NONO_c11250

81. tRNA-guanine:queuine tRNA-ribosyltransferase (rxn06485_c), EC 2.4.2.29
   Base Q + tRNA guanine <-> tRNA queuine + Guanine  (cytosol)
   Genes: nno:NONO_c02260

82. 2-dehydro-L-idonate:NADP+ 5-oxidoreductase (rxn15833_c), EC 1.1.1.274
   2-Dehydro-D-galactonate + NADP <-> 2,5-diketo-D-gluconate + NADPH + H+  (cytosol)
   Genes: nno:NONO_c07370

83. Fructokinase (rxn33497_c), EC 2.7.1.1, 2.7.1.4
   ATP + D-Fructose <-> ADP + H+ + D-fructose-6-phosphate  (cytosol)
   Genes: micg:GJV80_01630

84. Nicotinate Nucleotide Pyrophosphate Phosphoribosyltransferase Carboxylating (rxn31437_c)
   3 Quinolinate + H+ + 5 PRPP -> 13 CO + 6 PPi + 3 Nicotinate ribonucleotide  (cytosol)
   Genes: nno:NONO_c24220

85. (2E,6E)-Farnesyl-Diphosphate Diphosphate-Lyase (Adding Water;Acetone-Geosmin-Forming) (rxn14255_c), EC 4.2.3.-
   2 H2O + Farnesyldiphosphate -> PPi + H+ + Acetone + Geosmin  (cytosol)
   Genes: spun:BFF78_10710

86. Protein N6 Octanoyl Lysine Sulfur Sulfurtransferase (rxn31528_c)
   2 S + Protein N6-(octanoyl)lysine + S-Adenosyl-L-methionine <-> Protein N6-(lipoyl)lysine + L-Methionine + H+ + 5'-Deoxyadenosine  (cytosol)
   Genes: nno:NONO_c21920

87. RXN-10033 (rxn20819_c)
   NH3 + H+ + 5-Dehydroquinate -> 4 H2O + ABEE  (cytosol)

88. Cofactor Pool (cofactor_rxn)
   0.005 Mn2+ + 0.005 BIOT + 0.005 PAN + 0.005 Pyridoxol + 0.005 Folate + 0.005 Nicotinamide + 0.005 ABEE + 0.005 Riboflavin + 0.005 Thiamin + 0.005 Co2+ + 0.005 Mg + 0.005 Na+ + 0.005 Ca2+ + 0.005 Fe2+ + 0.005 K+ + 0.005 Cl- + 0.005 Acetyl-CoA + 0.0005 CoA + 0.0005 FAD + 0.005 NAD + 0.005 NADH + 0.005 NADP + 0.005 NADPH + 0.005 ATP + 0.005 ADP + 0.5 Phosphate + 0.005 PPi + 0.005 GTP + 0.005 GDP -> Cofactor Pool  (cytosol)

89. Sodium Pump (rxn18910_c), EC 3.6.3.9, 7.2.2.l
   H2O [extracellular] + ATP [cytosol] + 2 K+ [extracellular] + 3 Na+ [extracellular] <-> 2 K+ [cytosol] + ADP [cytosol] + Phosphate [cytosol] + H+ [cytosol] + 3 Na+ [cytosol]

90. diacylglycerol kinase (n-C14:0) (rxn08295_c), EC 2.7.1.107
   1,2-Diacyl-sn-glycerol ditetradecanoyl + ATP <-> ADP + 1,2-ditetradecanoyl-sn-glycerol 3-phosphate  (cytosol)

91. myristoyl-1-acylglycerol-3-phosphate O-acyltransferase (rxn10212_c), EC 2.3.1.51
   1-tetradecanoyl-sn-glycerol 3-phosphate + H+ + Myristoyl-CoA <-> 1,2-ditetradecanoyl-sn-glycerol 3-phosphate + CoA  (cytosol)

92. CDP-Diacylglycerol pyrophostatase (n-C14:0) (rxn08200_c), EC 3.6.1.26
   CDP-1,2-ditetradecanoylglycerol + H2O <-> CMP + H+ + 1,2-ditetradecanoyl-sn-glycerol 3-phosphate  (cytosol)

93. RNA transcription (rna_rxn)
   0.5 CTP + 0.5 UTP + 2 ATP + 0.5 GTP + H2O -> RNA transcription + 2 ADP + 2 Phosphate + PPi  (cytosol)

94. CDP-Diacylglycerol pyrophostatase (n-C16:0) (rxn08202_c), EC 3.6.1.26
   CDP-1,2-dihexadecanoylglycerol + H2O <-> 1,2-dihexadecanoyl-sn-glycerol 3-phosphate + CMP + H+  (cytosol)

95. diacylglycerol kinase (n-C16:0) (rxn34879_c), EC 2.7.1.107
   1,2-Diacyl-sn-glycerol dihexadecanoyl + ATP <-> ADP + 1,2-dihexadecanoyl-sn-glycerol 3-phosphate  (cytosol)

96. Phospholipase A1 (phosphatidate, n-C16:0) (periplasm) (rxn09126_c), EC 3.1.1.32
   H2O + 1,2-dihexadecanoyl-sn-glycerol 3-phosphate <-> H+ + Palmitate + 2-hexadecanoyl-sn-glycerol 3-phosphate  (cytosol)

97. Lysophospholipase L2 (2-acylglycerophosphotidate, n-C16:0) (rxn08820_c), EC 3.1.1.5
   2-hexadecanoyl-sn-glycerol 3-phosphate + H2O <-> 2 H+ + Glycerol-3-phosphate + Palmitate  (cytosol)

98. Lysophospholipase L1 (2-acylglycerophosphotidate, n-C18:0) (periplasm) (rxn08801_c), EC 3.1.1.5
   1-octadecanoyl-sn-glycerol 3-phosphate + H2O <-> ocdca + H+ + Glycerol-3-phosphate  (cytosol)

99. Phosphatidylglycerol synthase (n-C14:0) (rxn09109_c), EC 2.7.8.5
   CDP-1,2-ditetradecanoylglycerol + Glycerol-3-phosphate <-> Phosphatidylglycerophosphate ditetradecanoyl + CMP  (cytosol)

100. Lipid composition (lipid_rxn)
   0.005 Phosphatidylglycerol dioctadecanoyl + 0.005 Diglucosyl-1,2 dipalmitoylglycerol + 0.005 Diglucosyl-1,2 dimyristoylglycerol + 0.005 Monoglucosyl-1,2 dipalmitoylglycerol + 0.005 Monoglucosyl-1,2 dimyristoylglycerol + 0.005 Phosphatidylglycerophosphate ditetradecanoyl + 0.005 Phosphatidylglycerophosphate dihexadecanoyl -> Lipid  (cytosol)

101. Phosphatidylglycerol synthase (n-C16:0) (rxn09111_c), EC 2.7.8.5
   CDP-1,2-dihexadecanoylglycerol + Glycerol-3-phosphate <-> Phosphatidylglycerophosphate dihexadecanoyl + CMP  (cytosol)

102. myristoyl-glycerol-3-phosphate O-acyltransferase (rxn10203_c), EC 2.3.1.15
   Glycerol-3-phosphate + Myristoyl-CoA <-> CoA + 1-tetradecanoyl-sn-glycerol 3-phosphate  (cytosol)

103. Phospholipase A2 (phosphatidate, n-C18:0) (periplasm) (rxn09149_c), EC 3.1.1.4
   1,2-dioctadecanoyl-sn-glycerol 3-phosphate + H2O <-> 2 H+ + ocdca + 1-octadecanoyl-sn-glycerol 3-phosphate  (cytosol)

104. fatty acid synthase (n-C18:0) (rxn09429_c)
   2 NADPH + 3 H+ + Malonyl-CoA + Palmitate -> H2O + 2 NADP + CoA + CO2 + ocdca  (cytosol)

105. myristoyl-UDP-glucosyltransferase (monoglucosyl) (rxn10281_c)
   UDP-glucose + 1,2-Diacyl-sn-glycerol ditetradecanoyl <-> UDP + Monoglucosyl-1,2 dimyristoylglycerol  (cytosol)

106. myristoyl-UDP-glucosyltransferase (diglucosyl) (rxn10272_c)
   UDP-glucose + Monoglucosyl-1,2 dimyristoylglycerol <-> UDP + Diglucosyl-1,2 dimyristoylglycerol  (cytosol)

107. DNA replication (dna_rxn)
   dATP + 0.5 dCTP + TTP + 0.5 dGTP + 4 ATP + H2O -> DNA replication + 4 ADP + 4 Phosphate + PPi  (cytosol)

108. rxn01267 (rxn01267_c)
   H+ + Quinolinate -> CO2 + Niacin  (cytosol)

109. palmitoyl-UDP-glucosyltransferase (monoglucosyl) (rxn10280_c)
   UDP-glucose + 1,2-Diacyl-sn-glycerol dihexadecanoyl <-> UDP + Monoglucosyl-1,2 dipalmitoylglycerol  (cytosol)

110. palmitoyl-UDP-glucosyltransferase (diglucosyl) (rxn10271_c)
   UDP-glucose + Monoglucosyl-1,2 dipalmitoylglycerol <-> UDP + Diglucosyl-1,2 dipalmitoylglycerol  (cytosol)

111. Nitrite:(acceptor) oxidoreductase (rxn14173_c), EC 1.7.99.4
   Nitrite + 2 Cytochrome c3+ + H2O <-> 2 Cytochrome c2+ + Nitrate + 3 H+  (cytosol)
   Genes: nno:NONO_c14450 or mtu:Rv1736c or nno:NONO_c14470 or nno:NONO_c14480

112. Cytochrome C Oxidase (rxn33884_c), EC 1.7.2.1, 1.9.3.1
   O2 + 4 H+ + 4 Cytochrome c2+ <-> 2 H2O + 4 Cytochrome c3+  (cytosol)
   Genes: nno:NONO_c19690 or cqf:GBG65_17490 or ntp:CRH09_12455 or nno:NONO_c23000

113. AMP,sulfite:(acceptor) oxidoreductase (rxn13994_c), EC 1.8.99.2
   AMP + 2 Cytochrome c3+ + Selenite <-> 2 Cytochrome c2+ + Adenylylselenate  (cytosol)
   Genes: deo:CAY53_05540 or hals:D7D81_17750

114. ATP:adenylylsulfate 3'-phosphotransferase (rxn03372_c), EC 2.7.1.25
   ATP + Adenylylselenate <-> 3'-Phosphoadenylylselenate + ADP + H+  (cytosol)
   Genes: brk:CWS35_01960 or alus:STSP2_00020 or rpc:RPC_4017 or oca:OCAR_7391 or now:GBF35_34415 or nno:NONO_c23140 or gak:X907_0578 or bbt:BBta_6984 or nde:NIDE0411

115. Acetyl-Coa Carboxylase (Biotin-Dependent) (rxn34705_c), EC 6.4.1.2
   Carboxybiotin-carboxyl-carrier protein + Acetyl-CoA <-> Malonyl-CoA + Holo-[carboxylase]  (cytosol)
   Genes: nno:NONO_c20810 or lfr:LC40_0226

116. biotin carboxylase (rxn34708_c), EC 6.3.4.14
   ATP + H2CO3 + Holo-[carboxylase] <-> ADP + Phosphate + H+ + Carboxybiotin-carboxyl-carrier protein  (cytosol)
   Genes: ssyi:EKG83_16335 or fal:FRAAL3198 or nno:NONO_c68560 or ntp:CRH09_06545

117. cardiolipin synthase (periplasmic, n-C18:0) (rxn08231_c)
   2 Phosphatidylglycerol dioctadecanoyl <-> cardiolipin tetraoctadecanoyl + Glycerol  (cytosol)

118. cardiolipin hydrolase (periplasm, n-C18:0) (rxn08224_c)
   cardiolipin tetraoctadecanoyl + H2O <-> 1,2-dioctadecanoyl-sn-glycerol 3-phosphate + Phosphatidylglycerol dioctadecanoyl  (cytosol)